A KEGG organism pathway
Organism: Streptococcus suis D9 (serotype 7) (Prokaryotes > Bacteria > Bacilli > Streptococcus)
Genes are placed on KEGG's reference pathway by orthology. The organism may not use every step.

Reactions:
* L-Leucine <=> 4-Methyl-2-oxopentanoate. L-Leucine + 2-Oxoglutarate <=> 4-Methyl-2-oxopentanoate + L-Glutamate (R01090, EC 2.6.1.42). Catalysed by branched-chain amino acid aminotransferase: SSUD9_0921.
* Enzyme N6-(dihydrolipoyl)lysine => Enzyme N6-(lipoyl)lysine. Enzyme N6-(dihydrolipoyl)lysine + NAD+ <=> Enzyme N6-(lipoyl)lysine + NADH + H+ (R07618, EC 1.8.1.4). Catalysed by dihydrolipoyl dehydrogenase: acoL (SSUD9_1863).
* Acetyl-CoA <=> Acetoacetyl-CoA. 2 Acetyl-CoA <=> CoA + Acetoacetyl-CoA (R00238, EC 2.3.1.9). Catalysed by acetyl-CoA C-acetyltransferase: atoB (SSUD9_1649).
* Acetyl-CoA + Acetoacetyl-CoA => (S)-3-Hydroxy-3-methylglutaryl-CoA. (S)-3-Hydroxy-3-methylglutaryl-CoA + CoA <=> Acetyl-CoA + H2O + Acetoacetyl-CoA (R01978, EC 2.3.3.10). Catalysed by hydroxymethylglutaryl-CoA synthase: SSUD9_1650.
* L-Valine <=> 3-Methyl-2-oxobutanoic acid. L-Valine + 2-Oxoglutarate <=> 3-Methyl-2-oxobutanoic acid + L-Glutamate (R01214, EC 2.6.1.42). Catalysed by branched-chain amino acid aminotransferase: SSUD9_0921.
* L-Isoleucine <=> (S)-3-Methyl-2-oxopentanoic acid. L-Isoleucine + 2-Oxoglutarate <=> (S)-3-Methyl-2-oxopentanoic acid + L-Glutamate (R02199, EC 2.6.1.42). Catalysed by branched-chain amino acid aminotransferase: SSUD9_0921.

This pathway is Valine, leucine and isoleucine degradation - Streptococcus suis D9 (serotype 7).
KEGG pathway ssq00280
Class: Metabolism > Amino acid metabolism
